# Metabolic pathways - Sediminispirochaeta smaragdinae (part 3 of 6)
KEGG pathway ssm01100
Organism: Sediminispirochaeta smaragdinae (Prokaryotes > Bacteria > Spirochaetota > Sediminispirochaeta)
The steps and any description are KEGG's general ones. This genome's genes are matched to them by orthology.

## Arginine biosynthesis, glutamate => acetylcitrulline => arginine (module M00845, partly present)
5. N-Acetylornithine + Carbamoyl phosphate <=> N-Acetyl-L-citrulline. Carbamoyl phosphate + N-Acetylornithine <=> Orthophosphate + N-Acetyl-L-citrulline (R07245, EC 2.1.3.9). Catalysed by N-acetylornithine carbamoyltransferase: Spirs_2731.
6. N-Acetyl-L-citrulline <=> L-Citrulline. N-Acetyl-L-citrulline + H2O <=> Acetate + L-Citrulline (R09107, EC 3.5.1.16). Catalysed by acetylornithine deacetylase: Spirs_0204, Spirs_1195.
7. L-Citrulline + L-Aspartate <=> N-(L-Arginino)succinate. Reaction R01954 (Spirs_3244), as in step 2 of module M00844.
8. N-(L-Arginino)succinate <=> L-Arginine + Fumarate. Reaction R01086 (Spirs_3701), as in step 3 of module M00844.

## Coenzyme A biosynthesis, archaea, 2-oxoisovalerate => 4-phosphopantoate => CoA (module M00914, partly present)
1. 3-Methyl-2-oxobutanoic acid <=> 2-Dehydropantoate. 5,10-Methylenetetrahydrofolate + 3-Methyl-2-oxobutanoic acid + H2O <=> Tetrahydrofolate + 2-Dehydropantoate (R01226, EC 2.1.2.11). Catalysed by 3-methyl-2-oxobutanoate hydroxymethyltransferase: Spirs_1721.
2. 2-Dehydropantoate <=> (R)-Pantoate. (R)-Pantoate + NADP+ <=> 2-Dehydropantoate + NADPH + H+ (R02472, EC 1.1.1.169). Catalysed by 2-dehydropantoate 2-reductase: Spirs_0486, Spirs_1949, Spirs_4101.
3. (R)-Pantoate <=> (R)-4-Phosphopantoate. ATP + (R)-Pantoate <=> ADP + (R)-4-Phosphopantoate (R09378, EC 2.7.1.169). Catalysed by pantoate kinase: Spirs_1723.
4. (R)-4-Phosphopantoate <=> D-4'-Phosphopantothenate. ATP + (R)-4-Phosphopantoate + beta-Alanine <=> AMP + Diphosphate + D-4'-Phosphopantothenate (R09379, EC 6.3.2.36). Catalysed by 4-phosphopantoate---beta-alanine ligase: Spirs_1722.
5. D-4'-Phosphopantothenate <=> (R)-4'-Phosphopantothenoyl-L-cysteine. CTP + D-4'-Phosphopantothenate + L-Cysteine <=> CMP + Diphosphate + (R)-4'-Phosphopantothenoyl-L-cysteine (R04231, EC 6.3.2.5). Catalysed by phosphopantothenoylcysteine decarboxylase / phosphopantothenate---cysteine ligase: Spirs_1719.
6. (R)-4'-Phosphopantothenoyl-L-cysteine <=> Pantetheine 4'-phosphate. (R)-4'-Phosphopantothenoyl-L-cysteine <=> Pantetheine 4'-phosphate + CO2 (R03269, EC 4.1.1.36). Catalysed by phosphopantothenoylcysteine decarboxylase / phosphopantothenate---cysteine ligase: Spirs_1719.
7. Pantetheine 4'-phosphate <=> Dephospho-CoA. ATP + Pantetheine 4'-phosphate <=> Diphosphate + Dephospho-CoA (R03035, EC 2.7.7.3). Catalysed by pantetheine-phosphate adenylyltransferase: Spirs_1886.
8. Dephospho-CoA <=> CoA. Reaction R12608. No gene is listed for this step.

## Pimeloyl-ACP biosynthesis, BioC-BioH pathway, malonyl-ACP => pimeloyl-ACP (module M00572, partly present)
1. Malonyl-[acyl-carrier protein] <=> Malonyl-[acp] methyl ester. Reaction R09543. No gene is listed for this step.
2. Malonyl-[acp] methyl ester <=> 3-Ketoglutaryl-[acp] methyl ester. Malonyl-[acp] methyl ester + Malonyl-[acyl-carrier protein] <=> 3-Ketoglutaryl-[acp] methyl ester + CO2 + Acyl-carrier protein (R10115, EC 2.3.1.179). Catalysed by 3-oxoacyl-[acyl-carrier-protein] synthase II: Spirs_2300.
3. 3-Ketoglutaryl-[acp] methyl ester <=> 3-Hydroxyglutaryl-[acp] methyl ester. 3-Ketoglutaryl-[acp] methyl ester + NADPH + H+ <=> 3-Hydroxyglutaryl-[acp] methyl ester + NADP+ (R10116, EC 1.1.1.100). Catalysed by 3-oxoacyl-[acyl-carrier protein] reductase: Spirs_2299, Spirs_2680, Spirs_3584, Spirs_3948.
4. 3-Hydroxyglutaryl-[acp] methyl ester <=> Enoylglutaryl-[acp] methyl ester. 3-Hydroxyglutaryl-[acp] methyl ester <=> Enoylglutaryl-[acp] methyl ester + H2O (R10117, EC 4.2.1.59). Catalysed by 3-hydroxyacyl-[acyl-carrier-protein] dehydratase: Spirs_2301.
5. Enoylglutaryl-[acp] methyl ester <=> Glutaryl-[acp] methyl ester. Reaction R10118. No gene is listed for this step.
6. Glutaryl-[acp] methyl ester <=> 3-Ketopimeloyl-[acp] methyl ester. Glutaryl-[acp] methyl ester + Malonyl-[acyl-carrier protein] <=> 3-Ketopimeloyl-[acp] methyl ester + CO2 + Acyl-carrier protein (R10119, EC 2.3.1.179). Catalysed by 3-oxoacyl-[acyl-carrier-protein] synthase II: Spirs_2300.
7. 3-Ketopimeloyl-[acp] methyl ester <=> 3-Hydroxypimeloyl-[acp] methyl ester. 3-Ketopimeloyl-[acp] methyl ester + NADPH + H+ <=> 3-Hydroxypimeloyl-[acp] methyl ester + NADP+ (R10120, EC 1.1.1.100). Catalysed by 3-oxoacyl-[acyl-carrier protein] reductase: Spirs_2299, Spirs_2680, Spirs_3584, Spirs_3948.
8. 3-Hydroxypimeloyl-[acp] methyl ester <=> Enoylpimeloyl-[acp] methyl ester. 3-Hydroxypimeloyl-[acp] methyl ester <=> Enoylpimeloyl-[acp] methyl ester + H2O (R10121, EC 4.2.1.59). Catalysed by 3-hydroxyacyl-[acyl-carrier-protein] dehydratase: Spirs_2301.
9. Enoylpimeloyl-[acp] methyl ester <=> Pimeloyl-[acyl-carrier protein] methyl ester. Reaction R10122. No gene is listed for this step.
10. Pimeloyl-[acyl-carrier protein] methyl ester <=> Pimeloyl-[acyl-carrier protein]. Reaction R09725. No gene is listed for this step.

## Adenine ribonucleotide degradation, AMP => Urate (module M00958, partly present)
1. AMP <=> IMP. Reaction R00181. No gene is listed for this step.
2. IMP <=> Inosine. IMP + H2O <=> Inosine + Orthophosphate (R01126, EC 3.1.3.5). Catalysed by 5'-nucleotidase: Spirs_3233; 5'/3'-nucleotidase: Spirs_3174; 5'-nucleotidase / UDP-sugar diphosphatase: Spirs_1043.
3. From the substrate of step 1: AMP <=> Adenosine. AMP + H2O <=> Adenosine + Orthophosphate (R00183, EC 3.1.3.5). Catalysed by 5'-nucleotidase: Spirs_3233; 5'/3'-nucleotidase: Spirs_3174; 5'-nucleotidase / UDP-sugar diphosphatase: Spirs_1043.
4. Adenosine <=> Inosine. Adenosine + H2O <=> Inosine + Ammonia (R01560, EC 3.5.4.4). Catalysed by adenosine deaminase: Spirs_0300, Spirs_4303; purine-nucleoside/S-methyl-5'-thioadenosine phosphorylase / adenosine deaminase: Spirs_1800.
5. Inosine <=> Hypoxanthine. Inosine + Orthophosphate <=> Hypoxanthine + alpha-D-Ribose 1-phosphate (R01863, EC 2.4.2.1). Catalysed by purine-nucleoside phosphorylase: Spirs_4139; purine-nucleoside/S-methyl-5'-thioadenosine phosphorylase / adenosine deaminase: Spirs_1800.
6. Hypoxanthine <=> Xanthine. Hypoxanthine + NAD+ + H2O <=> Xanthine + NADH + H+ (R01768, EC 1.17.1.4). Catalysed by xanthine dehydrogenase YagS FAD-binding subunit: Spirs_1105.
7. Xanthine <=> Urate. Xanthine + NAD+ + H2O <=> Urate + NADH + H+ (R02103, EC 1.17.1.4). Catalysed by xanthine dehydrogenase YagS FAD-binding subunit: Spirs_1105.

## Ascorbate degradation, ascorbate => D-xylulose-5P (module M00550, partly present)
1. Ascorbate <=> L-Ascorbate 6-phosphate. Protein N(pi)-phospho-L-histidine + Ascorbate <=> Protein histidine + L-Ascorbate 6-phosphate (R07671, EC 2.7.1.194). Catalysed by ascorbate PTS system EIIA or EIIAB component: Spirs_3559.
2. L-Ascorbate 6-phosphate <=> 3-Dehydro-L-gulonate 6-phosphate. L-Ascorbate 6-phosphate + H2O <=> 3-Dehydro-L-gulonate 6-phosphate (R07677, EC 3.1.1.-). Catalysed by L-ascorbate 6-phosphate lactonase: Spirs_0306.
3. 3-Dehydro-L-gulonate 6-phosphate <=> L-Xylulose 5-phosphate. 3-Dehydro-L-gulonate 6-phosphate + H+ <=> L-Xylulose 5-phosphate + CO2 (R07125, EC 4.1.1.85). Catalysed by 3-dehydro-L-gulonate-6-phosphate decarboxylase: Spirs_0305.
4. L-Xylulose 5-phosphate <=> L-Ribulose 5-phosphate. L-Ribulose 5-phosphate <=> L-Xylulose 5-phosphate (R03244, EC 5.1.3.22). Catalysed by L-ribulose-5-phosphate 3-epimerase: Spirs_0304, Spirs_0998.
5. L-Ribulose 5-phosphate <=> D-Xylulose 5-phosphate (R05850, EC 5.1.3.4). Catalysed by L-ribulose-5-phosphate 4-epimerase: Spirs_0303, Spirs_0996, Spirs_3430.

## Semi-phosphorylative Entner-Doudoroff pathway, gluconate => glycerate-3P (module M00308, partly present)
1. D-Gluconic acid <=> 2-Dehydro-3-deoxy-D-gluconate. Reaction R01538. No gene is listed for this step.
2. 2-Dehydro-3-deoxy-D-gluconate <=> 2-Dehydro-3-deoxy-6-phospho-D-gluconate. ATP + 2-Dehydro-3-deoxy-D-gluconate <=> ADP + 2-Dehydro-3-deoxy-6-phospho-D-gluconate (R01541, EC 2.7.1.45). Catalysed by 2-dehydro-3-deoxygluconokinase: Spirs_0425, Spirs_3585, Spirs_3601.
3. 2-Dehydro-3-deoxy-6-phospho-D-gluconate <=> D-Glyceraldehyde 3-phosphate + Pyruvate (R05605, EC 4.1.2.14). Catalysed by 2-dehydro-3-deoxyphosphogluconate aldolase / (4S)-4-hydroxy-2-oxoglutarate aldolase: Spirs_0915, Spirs_3586.
4. D-Glyceraldehyde 3-phosphate <=> 3-Phospho-D-glyceroyl phosphate. Reaction R01061 (Spirs_2445, Spirs_0990), as in step 6 of module M00001. Alternatively: Reaction R01063 (Spirs_0990), as in step 6 of module M00001.
5. 3-Phospho-D-glyceroyl phosphate <=> 3-Phospho-D-glycerate. Reaction R01512 (Spirs_0989, Spirs_2444), as in step 7 of module M00001.

## Methylcitrate cycle (module M00982, partly present)
1. Oxaloacetate + Propanoyl-CoA <=> 2-Methylcitrate. 2-Methylcitrate + CoA <=> Propanoyl-CoA + Oxaloacetate + H2O (R00931, EC 2.3.3.5). Catalysed by 2-methylcitrate synthase: Spirs_2537.
2. 2-Methylcitrate <=> 2-Methyl-trans-aconitate. Reaction R11263. No gene is listed for this step.
3. 2-Methyl-trans-aconitate <=> (Z)-But-2-ene-1,2,3-tricarboxylate. Reaction R11264. No gene is listed for this step.
4. (Z)-But-2-ene-1,2,3-tricarboxylate <=> (2S,3R)-3-Hydroxybutane-1,2,3-tricarboxylate. (2S,3R)-3-Hydroxybutane-1,2,3-tricarboxylate <=> (Z)-But-2-ene-1,2,3-tricarboxylate + H2O (R04425, EC 4.2.1.99). Catalysed by aconitate hydratase A / 2-methylisocitrate dehydratase: Spirs_2351.
5. (2S,3R)-3-Hydroxybutane-1,2,3-tricarboxylate <=> Succinate. (2S,3R)-3-Hydroxybutane-1,2,3-tricarboxylate <=> Pyruvate + Succinate (R00409, EC 4.1.3.30). Catalysed by methylisocitrate lyase: Spirs_0992.
6. Succinate <=> Fumarate. Reaction R02164 (Spirs_4015), as in step 8 of module M00009.
7. Fumarate <=> (S)-Malate. Reaction R01082 (Spirs_1448), as in step 9 of module M00009.
8. (S)-Malate <=> Oxaloacetate. Reaction R00342 or R00361. No gene is listed for this step.

## Pyrimidine deoxyribonucleotide biosynthesis, UDP => dTTP (module M00938, partly present)
1. UDP <=> dUDP. dUDP + Thioredoxin disulfide + H2O <=> Thioredoxin + UDP (R02018, EC 1.17.4.1). Catalysed by ribonucleoside-diphosphate reductase alpha chain: Spirs_3975.
2. dUDP <=> dUTP. Reaction R02331. No gene is listed for this step.
3. dUTP <=> dUMP. dUTP + H2O <=> dUMP + Diphosphate (R02100, EC 3.6.1.23). Catalysed by dUTP diphosphatase: Spirs_2034.
4. dUMP <=> dTMP. 5,10-Methylenetetrahydrofolate + dUMP + NADPH + H+ <=> Tetrahydrofolate + dTMP + NADP+ (R06613, EC 2.1.1.148). Catalysed by thymidylate synthase (FAD): Spirs_4106.
5. dTMP <=> dTDP. ATP + dTMP <=> ADP + dTDP (R02094, EC 2.7.4.9). Catalysed by dTMP kinase: Spirs_2020.
6. dTDP <=> dTTP. Reaction R02093. No gene is listed for this step.

## UDP-MurNAc biosynthesis, Fru-6P => UDP-MurNAc (module M00995, partly present)
1. D-Fructose 6-phosphate <=> D-Glucosamine 6-phosphate. L-Glutamine + D-Fructose 6-phosphate <=> L-Glutamate + D-Glucosamine 6-phosphate (R00768, EC 2.6.1.16). Catalysed by glutamine---fructose-6-phosphate transaminase (isomerizing): Spirs_3563, Spirs_3713.
2. D-Glucosamine 6-phosphate <=> alpha-D-Glucosamine 1-phosphate. Reaction R02060. No gene is listed for this step.
3. alpha-D-Glucosamine 1-phosphate <=> N-Acetyl-alpha-D-glucosamine 1-phosphate. Reaction R05332. No gene is listed for this step.
4. N-Acetyl-alpha-D-glucosamine 1-phosphate <=> UDP-N-acetyl-alpha-D-glucosamine. Reaction R00416. No gene is listed for this step.
5. UDP-N-acetyl-alpha-D-glucosamine <=> UDP-N-acetyl-3-(1-carboxyvinyl)-D-glucosamine. Phosphoenolpyruvate + UDP-N-acetyl-alpha-D-glucosamine <=> UDP-N-acetyl-3-(1-carboxyvinyl)-D-glucosamine + Orthophosphate (R00660, EC 2.5.1.7). Catalysed by UDP-N-acetylglucosamine 1-carboxyvinyltransferase: Spirs_0147.
6. UDP-N-acetyl-3-(1-carboxyvinyl)-D-glucosamine <=> UDP-N-acetylmuramate. UDP-N-acetylmuramate + NAD+ <=> UDP-N-acetyl-3-(1-carboxyvinyl)-D-glucosamine + NADH + H+ (R03191, EC 1.3.1.98). Catalysed by UDP-N-acetylmuramate dehydrogenase: Spirs_2155. Alternatively: UDP-N-acetylmuramate + NADP+ <=> UDP-N-acetyl-3-(1-carboxyvinyl)-D-glucosamine + NADPH + H+ (R03192, EC 1.3.1.98). Catalysed by UDP-N-acetylmuramate dehydrogenase: Spirs_2155.

## C10-C20 isoprenoid biosynthesis, bacteria (module M00364, partly present)
1. Dimethylallyl diphosphate + Isopentenyl diphosphate <=> Geranyl diphosphate. Dimethylallyl diphosphate + Isopentenyl diphosphate <=> Diphosphate + Geranyl diphosphate (R01658, EC 2.5.1.1). Catalysed by geranylgeranyl diphosphate synthase, type I: Spirs_0239.
2. Geranyl diphosphate + Isopentenyl diphosphate <=> trans,trans-Farnesyl diphosphate. Geranyl diphosphate + Isopentenyl diphosphate <=> Diphosphate + trans,trans-Farnesyl diphosphate (R02003, EC 2.5.1.10). Catalysed by geranylgeranyl diphosphate synthase, type I: Spirs_0239.
3. trans,trans-Farnesyl diphosphate + Isopentenyl diphosphate <=> Geranylgeranyl diphosphate. trans,trans-Farnesyl diphosphate + Isopentenyl diphosphate <=> Diphosphate + Geranylgeranyl diphosphate (R02061, EC 2.5.1.29). Catalysed by geranylgeranyl diphosphate synthase, type I: Spirs_0239.

## Adenine ribonucleotide biosynthesis, IMP => ADP,ATP (module M00049, partly present)
1. IMP <=> N6-(1,2-Dicarboxyethyl)-AMP. GTP + IMP + L-Aspartate <=> GDP + Orthophosphate + N6-(1,2-Dicarboxyethyl)-AMP (R01135, EC 6.3.4.4). Catalysed by adenylosuccinate synthase: Spirs_2415.
2. N6-(1,2-Dicarboxyethyl)-AMP <=> AMP. N6-(1,2-Dicarboxyethyl)-AMP <=> Fumarate + AMP (R01083, EC 4.3.2.2). Catalysed by adenylosuccinate lyase: Spirs_2378.
3. AMP <=> ADP. ATP + AMP <=> 2 ADP (R00127, EC 2.7.4.3). Catalysed by adenylate kinase: Spirs_1529.
4. ADP <=> ATP. Reaction R00331. No gene is listed for this step.

## Guanine ribonucleotide biosynthesis, IMP => GDP,GTP (module M00050, partly present)
1. IMP <=> Xanthosine 5'-phosphate. IMP + NAD+ + H2O <=> Xanthosine 5'-phosphate + NADH + H+ (R01130, EC 1.1.1.205). Catalysed by IMP dehydrogenase: Spirs_1402.
2. Xanthosine 5'-phosphate <=> GMP. ATP + Xanthosine 5'-phosphate + Ammonia <=> AMP + Diphosphate + GMP (R01230, EC 6.3.5.2). Catalysed by GMP synthase (glutamine-hydrolysing): Spirs_2414. Alternatively: ATP + Xanthosine 5'-phosphate + L-Glutamine + H2O <=> AMP + Diphosphate + GMP + L-Glutamate (R01231, EC 6.3.5.2). Catalysed by GMP synthase (glutamine-hydrolysing): Spirs_2414.
3. GMP <=> GDP. Reaction R00332. No gene is listed for this step.
4. GDP <=> GTP. Reaction R00330. No gene is listed for this step.

## Pyrimidine ribonucleotide biosynthesis, UMP => UDP/UTP,CDP/CTP (module M00052, partly present)
1. UMP <=> UDP. ATP + UMP <=> ADP + UDP (R00158, EC 2.7.4.22). Catalysed by uridylate kinase: Spirs_3762.
2. UDP <=> UTP. Reaction R00156. No gene is listed for this step.
3. UTP <=> CTP. ATP + UTP + Ammonia <=> ADP + Orthophosphate + CTP (R00571, EC 6.3.4.2). Catalysed by CTP synthase: Spirs_4044. Alternatively: ATP + UTP + L-Glutamine + H2O <=> ADP + Orthophosphate + CTP + L-Glutamate (R00573, EC 6.3.4.2). Catalysed by CTP synthase: Spirs_4044.
4. CTP <=> CDP. Reaction R00570. No gene is listed for this step.

## Isoleucine biosynthesis, pyruvate => 2-oxobutanoate (module M00535, partly present)
1. Pyruvate <=> (R)-2-Methylmalate. Reaction R07399. No gene is listed for this step.
2. (R)-2-Methylmalate <=> 2-Methylmaleate. (R)-2-Methylmalate <=> 2-Methylmaleate + H2O (R03896, EC 4.2.1.35). Catalysed by 3-isopropylmalate/(R)-2-methylmalate dehydratase large subunit: Spirs_1610; 3-isopropylmalate/(R)-2-methylmalate dehydratase small subunit: Spirs_1611.
3. 2-Methylmaleate <=> D-erythro-3-Methylmalate. 2-Methylmaleate + H2O <=> D-erythro-3-Methylmalate (R03898, EC 4.2.1.35). Catalysed by 3-isopropylmalate/(R)-2-methylmalate dehydratase large subunit: Spirs_1610; 3-isopropylmalate/(R)-2-methylmalate dehydratase small subunit: Spirs_1611.
4. D-erythro-3-Methylmalate <=> 2-Oxobutanoate. 2-Oxobutanoate + CO2 + NADH + H+ <=> D-erythro-3-Methylmalate + NAD+ (R00994, EC 1.1.1.85). Catalysed by 3-isopropylmalate dehydrogenase: Spirs_1612, Spirs_3280.

## Galactose degradation, Leloir pathway, galactose => alpha-D-glucose-1P (module M00632, partly present)
1. D-Galactose <=> alpha-D-Galactose (R10619, EC 5.1.3.3). Catalysed by aldose 1-epimerase: Spirs_1237, Spirs_2336, Spirs_3561.
2. alpha-D-Galactose <=> alpha-D-Galactose 1-phosphate. ATP + alpha-D-Galactose <=> ADP + alpha-D-Galactose 1-phosphate (R01092, EC 2.7.1.6). Catalysed by galactokinase: Spirs_2254, Spirs_3175.
3. alpha-D-Galactose 1-phosphate + UDP-glucose <=> UDP-alpha-D-galactose + D-Glucose 1-phosphate. Reaction R00955. No gene is listed for this step.
4. UDP-alpha-D-galactose <=> UDP-glucose. Reaction R00291 (Spirs_0673, Spirs_1753), as in step 1 of module M01004.

## Trehalose biosynthesis, D-glucose-1P => trehalose (module M00565, partly present)
1. D-Glucose 1-phosphate <=> ADP-glucose. ATP + D-Glucose 1-phosphate <=> Diphosphate + ADP-glucose (R00948, EC 2.7.7.27). Catalysed by glucose-1-phosphate adenylyltransferase: Spirs_2619.
2. ADP-glucose <=> Amylose. ADP-glucose + Amylose <=> ADP + Amylose (R02421, EC 2.4.1.21). Catalysed by starch synthase: Spirs_2616.
3. Amylose <=> Starch. Reaction R02110. No gene is listed for this step.
4. Starch <=> Maltodextrin. Starch + n H2O <=> (n+1) Maltodextrin (R11261, EC 3.2.1.68). Catalysed by isoamylase: Spirs_3465.
5. Maltodextrin <=> 1-alpha-D-[(1->4)-alpha-D-Glucosyl](n-1)-alpha-D-glucopyranoside. Reaction R01824. No gene is listed for this step.
6. 1-alpha-D-[(1->4)-alpha-D-Glucosyl](n-1)-alpha-D-glucopyranoside <=> alpha,alpha-Trehalose. Reaction R11256. No gene is listed for this step.

## Guanine ribonucleotide degradation, GMP => Urate (module M00959, partly present)
1. GMP <=> Guanosine. GMP + H2O <=> Guanosine + Orthophosphate (R01227, EC 3.1.3.5). Catalysed by 5'-nucleotidase: Spirs_3233; 5'/3'-nucleotidase: Spirs_3174; 5'-nucleotidase / UDP-sugar diphosphatase: Spirs_1043.
2. Guanosine <=> Guanine. Guanosine + Orthophosphate <=> Guanine + alpha-D-Ribose 1-phosphate (R02147, EC 2.4.2.1). Catalysed by purine-nucleoside phosphorylase: Spirs_4139; purine-nucleoside/S-methyl-5'-thioadenosine phosphorylase / adenosine deaminase: Spirs_1800.
3. Guanine <=> Xanthine. Reaction R01676. No gene is listed for this step.
4. Xanthine <=> Urate. Reaction R02103 (Spirs_1105), as in step 7 of module M00958.

## Serine biosynthesis, glycerate-3P => serine (module M00020, partly present)
1. 3-Phospho-D-glycerate <=> 3-Phosphonooxypyruvate. 3-Phospho-D-glycerate + NAD+ <=> 3-Phosphonooxypyruvate + NADH + H+ (R01513, EC 1.1.1.95). Catalysed by D-3-phosphoglycerate dehydrogenase / 2-oxoglutarate reductase: Spirs_0779, Spirs_0924, Spirs_0994, Spirs_1672, Spirs_2138, Spirs_2393, Spirs_3738.
2. 3-Phosphonooxypyruvate <=> O-Phospho-L-serine. O-Phospho-L-serine + 2-Oxoglutarate <=> 3-Phosphonooxypyruvate + L-Glutamate (R04173, EC 2.6.1.52). Catalysed by phosphoserine aminotransferase: Spirs_2137.
3. O-Phospho-L-serine <=> L-Serine. Reaction R00582. No gene is listed for this step.

## Acylglycerol degradation (module M00098, partly present)
1. Triacylglycerol <=> 1,2-Diacyl-sn-glycerol. Triacylglycerol + H2O <=> 1,2-Diacyl-sn-glycerol + Fatty acid (R02250, EC 3.1.1.3). Catalysed by triacylglycerol lipase: Spirs_0271.
2. 1,2-Diacyl-sn-glycerol <=> 1-Acylglycerol. 1,2-Diacyl-sn-glycerol + H2O <=> 1-Acylglycerol + Fatty acid (R02687, EC 3.1.1.3). Catalysed by triacylglycerol lipase: Spirs_0271.
3. 1-Acylglycerol <=> Glycerol. Reaction R01351. No gene is listed for this step.

## Glycogen degradation, glycogen => glucose-6P (module M00855, partly present)
1. Starch <=> D-Glucose 1-phosphate. Starch + Orthophosphate <=> Amylose + D-Glucose 1-phosphate (R02111, EC 2.4.1.1). Catalysed by glycogen phosphorylase: Spirs_0940; 4-alpha-glucanotransferase: Spirs_4115; 4-alpha-glucanotransferase: Spirs_1915.
2. D-Glucose 1-phosphate <=> D-Glucose 6-phosphate (R08639, EC 5.4.2.2). Catalysed by phosphoglucomutase: Spirs_2289, Spirs_2379.

## Further reactions
  4-Hydroxy-2-oxopentanoate <=> Pyruvate + Acetaldehyde. Acetaldehyde + Pyruvate <=> 4-Hydroxy-2-oxopentanoate (R00750, EC 4.1.3.39). Catalysed by 4-hydroxy-2-oxovalerate/4-hydroxy-2-oxohexanoate aldolase: Spirs_4175.
  Acetaldehyde <=> Acetyl-CoA. Acetaldehyde + CoA + NAD+ <=> Acetyl-CoA + NADH + H+ (R00228, EC 1.2.1.10). Catalysed by acetaldehyde dehydrogenase / alcohol dehydrogenase: Spirs_3974; acetaldehyde dehydrogenase: Spirs_4176.
  4-Hydroxy-2-oxohexanoic acid <=> Pyruvate + Propanal. Propanal + Pyruvate <=> 4-Hydroxy-2-oxohexanoic acid (R05298, EC 4.1.3.43). Catalysed by 4-hydroxy-2-oxovalerate/4-hydroxy-2-oxohexanoate aldolase: Spirs_4175.
  Pyruvate <=> Oxaloacetate. ATP + Pyruvate + HCO3- <=> ADP + Orthophosphate + Oxaloacetate (R00344, EC 6.4.1.1). Catalysed by pyruvate carboxylase subunit B: Spirs_4017.
  2-Oxoglutarate + Acetyl-CoA <=> (R)-2-Hydroxybutane-1,2,4-tricarboxylate. Acetyl-CoA + H2O + 2-Oxoglutarate <=> (R)-2-Hydroxybutane-1,2,4-tricarboxylate + CoA (R00271, EC 2.3.3.14). Catalysed by homocitrate synthase NifV: Spirs_3010.
  2-Oxoglutarate <=> L-Glutamate. L-Glutamate + NADP+ + H2O <=> 2-Oxoglutarate + Ammonia + NADPH + H+ (R00248, EC 1.4.1.13, 1.4.1.4). Catalysed by glutamate dehydrogenase (NADP+): Spirs_3994; glutamate synthase (NADPH) large chain: Spirs_2327; glutamate synthase (NADPH) small chain: Spirs_1641, Spirs_2326.
  D-Erythrose 4-phosphate + Glycerone phosphate <=> Sedoheptulose 1,7-bisphosphate. Sedoheptulose 1,7-bisphosphate <=> Glycerone phosphate + D-Erythrose 4-phosphate (R01829, EC 4.1.2.13). Catalysed by fructose-bisphosphate aldolase, class I: Spirs_3511; fructose-bisphosphate aldolase, class II: Spirs_0737, Spirs_0815, Spirs_1382, Spirs_2588, Spirs_3394, Spirs_3450.
  7,8-Dihydroneopterin 3'-triphosphate <=> 7,8-Dihydroneopterin. 7,8-Dihydroneopterin 3'-triphosphate + 3 H2O <=> 7,8-Dihydroneopterin + 3 Orthophosphate (R04620, EC 3.1.3.1). Catalysed by alkaline phosphatase: Spirs_4144.
  7,8-Dihydroneopterin <=> 6-(Hydroxymethyl)-7,8-dihydropterin. 7,8-Dihydroneopterin <=> Glycolaldehyde + 6-(Hydroxymethyl)-7,8-dihydropterin (R03504, EC 4.1.2.25). Catalysed by 7,8-dihydroneopterin aldolase/epimerase/oxygenase: Spirs_4084.
  Dihydropteroate <=> Dihydrofolate. ATP + Dihydropteroate + L-Glutamate <=> ADP + Orthophosphate + Dihydrofolate (R02237, EC 6.3.2.12, 6.3.2.17). Catalysed by dihydrofolate synthase / folylpolyglutamate synthase: Spirs_2271.
  L-Methionine <=> S-Adenosyl-L-methionine. Orthophosphate + Diphosphate + S-Adenosyl-L-methionine <=> ATP + L-Methionine + H2O (R00177, EC 2.5.1.6). Catalysed by S-adenosylmethionine synthetase: Spirs_0010.
  5-Methylthio-D-ribose <=> S-Methyl-5-thio-D-ribose 1-phosphate. ATP + 5-Methylthio-D-ribose <=> ADP + S-Methyl-5-thio-D-ribose 1-phosphate (R04143, EC 2.7.1.100). Catalysed by 5-methylthioribose kinase: Spirs_2395.
  5'-Methylthioadenosine <=> S-Methyl-5-thio-D-ribose 1-phosphate. 5'-Methylthioadenosine + Orthophosphate <=> Adenine + S-Methyl-5-thio-D-ribose 1-phosphate (R01402, EC 2.4.2.28). Catalysed by purine-nucleoside/S-methyl-5'-thioadenosine phosphorylase / adenosine deaminase: Spirs_1800.
  S-Methyl-5-thio-D-ribose 1-phosphate <=> S-Methyl-5-thio-D-ribulose 1-phosphate (R04420, EC 5.3.1.23). Catalysed by methylthioribose-1-phosphate isomerase: Spirs_1423, Spirs_2394, Spirs_3887.
  trans-Anhydromevalonate 5-phosphate <=> Isopentenyl phosphate. trans-Anhydromevalonate 5-phosphate <=> Isopentenyl phosphate + CO2 (R12895, EC 4.1.1.126). Catalysed by flavin prenyltransferase: Spirs_4058.
  L-2-Aminoadipate <=> 2-Oxoadipate. L-2-Aminoadipate + 2-Oxoglutarate <=> 2-Oxoadipate + L-Glutamate (R01939, EC 2.6.1.39). Catalysed by 2-aminoadipate transaminase: Spirs_3912.
  Precorrin 2 <=> Precorrin 3A. S-Adenosyl-L-methionine + Precorrin 2 <=> S-Adenosyl-L-homocysteine + Precorrin 3A + H+ (R03948, EC 2.1.1.130). Catalysed by precorrin-2/cobalt-factor-2 C20-methyltransferase: Spirs_0193.
  Precorrin 3B <=> Precorrin 4. S-Adenosyl-L-methionine + Precorrin 3B <=> S-Adenosyl-L-homocysteine + Precorrin 4 (R05180, EC 2.1.1.131). Catalysed by cobalt-precorrin 5A hydrolase / cobalt-factor III methyltransferase / precorrin-3B C17-methyltransferase: Spirs_0188.
  Precorrin 4 <=> Precorrin 5. S-Adenosyl-L-methionine + Precorrin 4 <=> S-Adenosyl-L-homocysteine + Precorrin 5 (R05181, EC 2.1.1.133). Catalysed by precorrin-4/cobalt-precorrin-4 C11-methyltransferase: Spirs_0187.
  Precorrin 8X <=> Hydrogenobyrinate (R05177, EC 5.4.99.61). Catalysed by precorrin-8X/cobalt-precorrin-8 methylmutase: Spirs_0184.
  Hydrogenobyrinate <=> Hydrogenobyrinate a,c diamide. Hydrogenobyrinate + 2 L-Glutamine + 2 ATP + 2 H2O <=> Hydrogenobyrinate a,c diamide + 2 Orthophosphate + 2 L-Glutamate + 2 ADP (R05224, EC 6.3.5.9). Catalysed by cobyrinic acid a,c-diamide synthase: Spirs_0183.
  Hydroxypyruvate <=> D-Glycerate. D-Glycerate + NAD+ <=> Hydroxypyruvate + NADH + H+ (R01388, EC 1.1.1.26, 1.1.1.29). Catalysed by glyoxylate reductase: Spirs_3644; glycerate dehydrogenase: Spirs_2574.
  D-Glycerate <=> 2-Phospho-D-glycerate. D-Glycerate + ATP <=> 2-Phospho-D-glycerate + ADP (R08572, EC 2.7.1.165). Catalysed by glycerate 2-kinase: Spirs_3293, Spirs_3482.
  L-Glutamate <=> L-Glutamyl-tRNA(Glu). tRNA(Glu) + L-Glutamate + ATP <=> L-Glutamyl-tRNA(Glu) + Diphosphate + AMP (R05578, EC 6.1.1.17). Catalysed by glutamyl-tRNA synthetase: Spirs_3155.
  2-Phosphoglycolate <=> Glycolate. 2-Phosphoglycolate + H2O <=> Glycolate + Orthophosphate (R01334, EC 3.1.3.18). Catalysed by phosphoglycolate phosphatase: Spirs_0758, Spirs_2380.
  Glyoxylate + L-Glutamate <=> 2-Oxoglutarate + Glycine. Glycine + 2-Oxoglutarate <=> Glyoxylate + L-Glutamate (R00372, EC 2.6.1.-). Catalysed by 2-aminoadipate transaminase: Spirs_3912.
  Glyoxylate <=> Glycine. L-Alanine + Glyoxylate <=> Pyruvate + Glycine (R00369, EC 2.6.1.-). Catalysed by 2-aminoadipate transaminase: Spirs_3912.
  Uridine <=> alpha-D-Ribose 1-phosphate. Uridine + Orthophosphate <=> Uracil + alpha-D-Ribose 1-phosphate (R01876, EC 2.4.2.2, 2.4.2.3). Catalysed by pyrimidine-nucleoside phosphorylase: Spirs_4150; uridine phosphorylase: Spirs_3361, Spirs_3920.
  D-Ribulose 1-phosphate <=> Glycerone phosphate. D-Ribulose 1-phosphate <=> Glycerone phosphate + Glycolaldehyde (R12696, EC 4.1.2.17). Catalysed by L-fuculose-phosphate aldolase: Spirs_0224, Spirs_2391.
  D-Ribulose 5-phosphate <=> L-3,4-Dihydroxybutan-2-one 4-phosphate. D-Ribulose 5-phosphate <=> L-3,4-Dihydroxybutan-2-one 4-phosphate + Formate (R07281, EC 4.1.99.12). Catalysed by 3,4-dihydroxy 2-butanone 4-phosphate synthase: Spirs_3505.
  5-Amino-6-(1-D-ribitylamino)uracil + L-3,4-Dihydroxybutan-2-one 4-phosphate <=> 6,7-Dimethyl-8-(D-ribityl)lumazine. 5-Amino-6-(1-D-ribitylamino)uracil + L-3,4-Dihydroxybutan-2-one 4-phosphate <=> 6,7-Dimethyl-8-(D-ribityl)lumazine + 2 H2O + Orthophosphate (R04457, EC 2.5.1.78). Catalysed by 6,7-dimethyl-8-ribityllumazine synthase: Spirs_3504.
  6,7-Dimethyl-8-(D-ribityl)lumazine <=> Riboflavin. 2 6,7-Dimethyl-8-(D-ribityl)lumazine <=> Riboflavin + 5-Amino-6-(1-D-ribitylamino)uracil (R00066, EC 2.5.1.9). Catalysed by riboflavin synthase: Spirs_3506.
  Riboflavin <=> FMN. ATP + Riboflavin <=> ADP + FMN (R00549, EC 2.7.1.26). Catalysed by riboflavin kinase / FMN adenylyltransferase: Spirs_2031.
  FMN <=> FAD. ATP + FMN <=> Diphosphate + FAD (R00161, EC 2.7.7.2). Catalysed by riboflavin kinase / FMN adenylyltransferase: Spirs_2031.
  Adenylyl-[sulfur-carrier protein] <=> Thiocarboxy-[sulfur-carrier protein]. [Enzyme]-S-sulfanylcysteine + Adenylyl-[sulfur-carrier protein] + Reduced acceptor <=> AMP + Thiocarboxy-[sulfur-carrier protein] + [Enzyme]-cysteine + Acceptor (R07461, EC 2.8.1.4). Catalysed by tRNA uracil 4-sulfurtransferase: Spirs_1899.
  L-Tyrosine <=> Iminoglycine. L-Tyrosine + S-Adenosyl-L-methionine + Reduced acceptor <=> Iminoglycine + 4-Cresol + 5'-Deoxyadenosine + L-Methionine + Acceptor (R10246, EC 4.1.99.19). Catalysed by 2-iminoacetate synthase: Spirs_3414.
  4-Amino-5-hydroxymethyl-2-methylpyrimidine diphosphate + 2-(2-Carboxy-4-methylthiazol-5-yl)ethyl phosphate <=> Thiamin monophosphate. 4-Amino-5-hydroxymethyl-2-methylpyrimidine diphosphate + 2-(2-Carboxy-4-methylthiazol-5-yl)ethyl phosphate <=> Thiamin monophosphate + Diphosphate + CO2 (R10712, EC 2.5.1.3). Catalysed by thiamine-phosphate pyrophosphorylase: Spirs_0759.
  4-Hydroxybenzoate + all-trans-Polyprenyl diphosphate <=> 4-Hydroxy-3-polyprenylbenzoate. all-trans-Polyprenyl diphosphate + 4-Hydroxybenzoate <=> 4-Hydroxy-3-polyprenylbenzoate + Diphosphate (R05000, EC 2.5.1.39). Catalysed by 4-hydroxybenzoate polyprenyltransferase: Spirs_4059.
  4-Hydroxy-3-polyprenylbenzoate <=> 2-Polyprenylphenol. 2-Polyprenylphenol + CO2 <=> 4-Hydroxy-3-polyprenylbenzoate (R04985, EC 4.1.1.98). Catalysed by 4-hydroxy-3-polyprenylbenzoate decarboxylase: Spirs_4060; flavin prenyltransferase: Spirs_4058.
  Xylitol <=> D-Xylulose. Xylitol + NAD+ <=> D-Xylulose + NADH + H+ (R01896, EC 1.1.1.14). Catalysed by L-iditol 2-dehydrogenase: Spirs_1622, Spirs_2684, Spirs_2686, Spirs_2738, Spirs_3602.
  D-Xylulose <=> D-Xylulose 5-phosphate. ATP + D-Xylulose <=> ADP + D-Xylulose 5-phosphate (R01639, EC 2.7.1.17). Catalysed by xylulokinase: Spirs_0056, Spirs_0558, Spirs_1620, Spirs_2721, Spirs_2737, Spirs_3642, Spirs_4211.
  Heparan sulfate <=> (GlcA)2 (GlcN)1 (GlcNAc)1 (LIdoA)1 (S)4. Heparan sulfate + H2O <=> Heparan sulfate + G13034 (R07811, EC 3.2.1.166). Catalysed by heparanase: Spirs_0259.
  Nicotinate D-ribonucleotide <=> Deamino-NAD+. ATP + Nicotinate D-ribonucleotide <=> Diphosphate + Deamino-NAD+ (R03005, EC 2.7.7.1, 2.7.7.18). Catalysed by nicotinate-nucleotide adenylyltransferase: Spirs_1806; HTH-type transcriptional regulator, transcriptional repressor of NAD biosynthesis genes: Spirs_1126.
  Deamino-NAD+ <=> NAD+. ATP + Deamino-NAD+ + L-Glutamine + H2O <=> AMP + Diphosphate + NAD+ + L-Glutamate (R00257, EC 6.3.5.1). Catalysed by NAD+ synthase (glutamine-hydrolysing): Spirs_0265.
  ADP <=> dADP. dADP + Thioredoxin disulfide + H2O <=> Thioredoxin + ADP (R02017, EC 1.17.4.1). Catalysed by ribonucleoside-diphosphate reductase alpha chain: Spirs_3975.
  GDP <=> dGDP. dGDP + Thioredoxin disulfide + H2O <=> GDP + Thioredoxin (R02019, EC 1.17.4.1). Catalysed by ribonucleoside-diphosphate reductase alpha chain: Spirs_3975.
  CDP <=> dCDP. dCDP + Thioredoxin disulfide + H2O <=> Thioredoxin + CDP (R02024, EC 1.17.4.1). Catalysed by ribonucleoside-diphosphate reductase alpha chain: Spirs_3975.
